D-Alanine metabolism in an organism or community that the file does not name
Subsystem of model_bp1 (SystemsBioinformatics/pub-data), a genome-scale metabolic model of an organism or community that the file does not name. It holds 5 reactions and 7 genes.

1. R00401 (L-Alanine<=>D-Alanine)
   L-Alanine <-> D-Alanine  (C 00001)
   Genes: BP1221 or BP1355 or BP2228

2. R02718 (ATP+D-Alanine+Poly(ribitolphosphate)<=>AMP+Diphosphate+O-D-Alanyl-poly(ribitolphosphate))
   Poly(ribitol phosphate) + D-Alanine + ATP <-> O-D-Alanyl-poly(ribitol phosphate) + Diphosphate + AMP  (C 00001)
   Genes: BP2987

3. R01344 (D-Aminoacid+Pyruvate<=>2-Oxoacid+D-Alanine)
   Pyruvate + D-Amino acid <-> D-Alanine + 2-Oxo acid  (C 00001)
   Genes: BP0769 or BP0103

4. R01148 (D-Alanine+2-Oxoglutarate<=>Pyruvate+D-Glutamate)
   D-Alanine + 2-Oxoglutarate <-> Pyruvate + D-Glutamate  (C 00001)
   Genes: BP0769 or BP0103

5. R01150 (ATP+2D-Alanine<=>ADP+Orthophosphate+D-Alanyl-D-alanine)
   2 D-Alanine + ATP <-> D-Alanyl-D-alanine + ADP + Orthophosphate  (C 00001)
   Genes: BP3021